One subsystem of AGORA2 Streptococcus agalactiae GB00112, a genome-scale metabolic model of Streptococcus agalactiae GB00112, version 2.01: 24 reactions and 28 genes.

reaction | equation | compartment | EC | gene rule | PMID
homoserine O-trans-acetylase | Acetyl-CoA + L-homoserine ⇌ O-Acetyl-L-homoserine + CoA | cytosol | 2.3.1.31 | - | -
O-Acetyl-L-homoserine acetate-lyase | O-Acetyl-L-homoserine + Reduced thioredoxin + thiosulfate(2-) ⇌ Acetate + H+ + L-homocysteine + Sulfite + Oxidized thioredoxin | cytosol | 2.5.1.49 | - | -
cysteine synthase (Thiosulfate) | O-Acetyl-L-serine + Reduced thioredoxin + thiosulfate(2-) ⇌ Acetate + L-cysteine + H+ + Sulfite + Oxidized thioredoxin | cytosol | 2.5.1.47 | GB112_RS116680 | -
Cysteine Desulfhydrase | L-cysteine + H2O → Hydrogen sulfide + Ammonium + Pyruvate | cytosol | 4.4.1.1 | GB112_RS119530 | -
cysteine synthase | O-Acetyl-L-serine + Hydrogen sulfide → Acetate + L-cysteine + H+ | cytosol | 2.5.1.47 | 1178526.3.799_5.peg | -
3-sulfolactate bisulfite-lyase | 3-Sulfolactate ⇌ H+ + Pyruvate + Sulfite | cytosol | - | WP_001116201.1 or GB112_RS115790 | -
3-Mercaptopyruvate:Cyanide Sulfurtransferase | 3-mercaptopyruvate + Sulfite → Pyruvate + thiosulfate(2-) | cytosol | 2.8.1.2 | GB112_RS114040 or WP_000009965.1 | -
L-methionine-S-oxide reductase, reversible | L-Methionine Sulfoxide + Reduced thioredoxin ⇌ H2O + L-methionine + Oxidized thioredoxin | cytosol | 1.8.4.13, 1.8.4.14 | GB112_RS115915 | -
Methionine Adenosyltransferase | ATP + H2O + L-methionine → S-Adenosyl-L-methionine + phosphate + Diphosphate | cytosol | 2.5.1.6 | GB112_RS117530 | -
Methyltransferase | 5 Methyltetrahydropteroyltri L glutamate + S-Adenosyl-L-homocysteine + H+ ⇌ S-Adenosyl-L-methionine + Tetrahydropteroyltri L glutamate | cytosol | 2.1.1.- | GB112_RS113420 | -
S-adenosyl-L-methionine:S-adenosyl-L-methionine 3-amino-3-carboxypropyltransferase | 3 S-Adenosyl-L-methionine ⇌ 3 5-Methylthioadenosine + 4 H+ + Nicotianamine | cytosol | - | GB112_RS116680 | -
homocysteine S-methyltransferase | S-Adenosyl-L-methionine + L-homocysteine → S-Adenosyl-L-homocysteine + H+ + L-methionine | cytosol | 2.1.1.10 | 1178526.3.1920.peg | -
Adenosylhomocysteinase | S-Adenosyl-L-homocysteine + H2O ⇌ Adenosine + L-homocysteine | cytosol | 3.3.1.1 | GB112_RS111855 or WP_000158744.1 or WP_000128170.1 | -
Cystathionine Beta-Synthase | L-homocysteine + L-serine → L-cystathionine + H2O | cytosol | 4.2.1.22 | 1178526.3.799_5.peg | -
cystathionine b-lyase | L-cystathionine + H2O → L-homocysteine + Ammonium + Pyruvate | cytosol | 4.4.1.8 | 1178526.3.185_18.peg | -
Homocysteine Methyltransferase | L-homocysteine + S-Methyl-L-methionine → H+ + 2 L-methionine | cytosol | 2.1.1.10 | GB112_RS111285 or WP_000532340.1 | -
5-MethyltetrahydrofolateL-homocysteine S-methyltransferase | 5-Methyltetrahydrofolate + L-homocysteine ⇌ H+ + L-methionine + 5,6,7,8-Tetrahydrofolate | cytosol | 2.1.1.13 | - | -
5 methyltetrahydropteroyltriglutamate homocysteine S methyltransferase | 5 Methyltetrahydropteroyltri L glutamate + L-homocysteine → L-methionine + Tetrahydropteroyltri L glutamate | cytosol | 2.1.1.14 | 1178526.3.1483_18.peg | -
S-adenosylhomocysteine nucleosidase reversible | S-Adenosyl-L-homocysteine + H2O ⇌ Adenine + S-Ribosyl-L-homocysteine | cytosol | 3.2.2.9 | GB112_RS119270 and GB112_RS119270 | -
S-ribosylhomocysteine cleavage enzyme | S-Ribosyl-L-homocysteine → 4,5-dihydroxy-2,3-pentanedione + L-homocysteine | cytosol | 4.4.1.21 | GB112_RS116540 or WP_000159882.1 | -
3-Mercaptolactate:NAD+ Oxidoreductase | 3-Mercaptolactate + NAD+ ⇌ H+ + 3-mercaptopyruvate + NADH | cytosol | 1.1.1.27 | GB112_RS114880 or WP_000197055.1 or GB112_RS118785 or QOR44_RS04470 [WP_000127487.1] | -
3-Mercaptopyruvate Sulfurtransferase | hydrogen cyanide + 3-mercaptopyruvate → H+ + Pyruvate + thiocyanate | cytosol | 2.8.1.2 | GB112_RS114040 or WP_000009965.1 | -
Serine acetyltransferase (EC 2.3.1.30) | Acetyl-CoA + L-serine → O-Acetyl-L-serine + CoA | cytosol | 2.3.1.30 | 1178526.3.476_1.peg | -
L-Serine Ammonia-Lyase Ec:4.3.1.17 | L-serine → Ammonium + Pyruvate | cytosol | 4.3.1.17 | GB112_RS113160 and GB112_RS113165 | -

Subsystem: Methionine and cysteine metabolism